D-Glutamine and D-Glutamate Metabolism (PW392322)

Organism: Escherichia coli IAI39
Category: Metabolic
Propagated by homology from PW000769

Summary
L-Glutamine is transported into the cytoplasm through a glutamine ABC transporter. Once inside, L-glutamine is metabolized with glutaminase to produce an L-glutamic acid. This process can be reversed through a glutamine synthetase resulting in L-glutamine. L-glutamic acid can also be transported into the cytoplasm through various methods: a glutamate/aspartate:H+ symporter GltP, a glutamate:sodium symporter, or a glutamate/aspartate ABC transporter. L-Glutamic acid can proceed to L-glutamate metabolism or it can undergo a reversible reaction through a glutamate racemase resulting in D-glutamic acid. This compound can also be obtained from D-glutamine interacting with a glutaminase. D-Glutamic acid reacts with UDP-N-acetylmuramoyl-L-alanine through an ATP-driven UDP-N-acetylmuramoylalanine-D-glutamate ligase resulting in a UDP-N-acetylmuramoyl-L-alanyl-D-glutamate which is then integrated into peptidoglycan biosynthesis. UDP-N-acetylmuramoyl-L-alanine comes from the amino sugar and nucleotide sugar metabolism product, UDP-N-acetylmuraminate which reacts with L-alanine through an ATP-driven UDP-N-acetylmuramate-L-alanine ligase.